Valine, leucine and isoleucine biosynthesis in Methylomonas koyamae
Subsystem of mko_add_from_modelseed (xinlia/BuildGEM), a genome-scale metabolic model of Methylomonas koyamae. It holds 16 reactions.
The model file names no subsystems; reactions are grouped by the subsystem or pathway that their identifiers have in BiGG, VMH, KEGG or MetaCyc, so a group may be only a fragment of its pathway.

reaction | equation | compartment | EC | gene rule | PMID
rxn00735_c0: (2R,3S)-3-methylmalate:NAD+ oxidoreductase | NADH + CO2 + 2-Oxobutyrate → NAD + D-erythro-3-Methylmalate | cytosol | 1.1.1.85 | - | -
rxn03435_c0: (R)-2,3-Dihydroxy-3-methylpentanoate:NADP+ oxidoreductase (isomerizing) | 2,3-Dihydroxy-3-methylvalerate + NADP ⇌ (R)-3-Hydroxy-3-methyl-2-oxopentanoate + NADPH + H+ | cytosol | 1.1.1.86 | - | -
rxn03436_c0: (S)-2-Aceto-2-hydroxybutanoate:NADP+ oxidoreductase (isomerizing) | 2-Aceto-2-hydroxybutanoate ⇌ (R)-3-Hydroxy-3-methyl-2-oxopentanoate | cytosol | 1.1.1.86, 5.4.99.3 | - | -
rxn02789_c0: 2-Isopropylmalate hydro-lyase | 2-Isopropylmalate ⇌ 2-Isopropylmaleate + H2O | cytosol | 4.2.1.33 | - | -
rxn02811_c0: 3-Isopropylmalate hydro-lyase | 3-Isopropylmalate ⇌ H2O + 2-Isopropylmaleate | cytosol | 4.2.1.33 | - | -
rxn03062_c0: 3-Isopropylmalate:NAD+ oxidoreductase | 3-Isopropylmalate + NAD ⇌ 2-isopropyl-3-oxosuccinate + NADH + H+ | cytosol | 1.1.1.85 | - | -
rxn00902_c0: acetyl-CoA:3-methyl-2-oxobutanoate C-acetyltransferase (thioester-hydrolysing, carboxymethyl-forming) | CoA + H+ + 2-Isopropylmalate → H2O + Acetyl-CoA + 3-Methyl-2-oxobutanoate | cytosol | 2.3.3.13, 4.1.3.12 | - | -
rxn05109_c0: rxn05109 | H2O + Pyruvate + Acetyl-CoA → D-Citramalate + CoA + H+ | cytosol | 2.3.1.182 | - | -
rxn02749_c0: (R)-2-Methylmalate hydro-lyase | D-Citramalate → H2O + Citraconate | cytosol | 4.2.1.35 | - | -
rxn02751_c0: rxn02751 | Citraconate + H2O → D-erythro-3-Methylmalate | cytosol | - | - | -
rxn15467_c0: (R)-2,3-Dihydroxy-3-methylbutanoate hydro-lyase | (2R)-2,3-dihydroxy-3-methylbutanoate → H2O + 3-Methyl-2-oxobutanoate | cytosol | 4.2.1.9 | - | -
rxn15511_c0: (S)-2-Acetolactate methylmutase | (2S)-2-hydroxy-2-methyl-3-oxobutanoate ⇌ 2-Oxo-3-hydroxyisovalerate | cytosol | 1.1.1.86, 5.4.99.3 | - | -
rxn03068_c0: (R)-2,3-Dihydroxy-3-methylbutanoate:NADP+ oxidoreductase (isomerizing) | 2,3-Dihydroxy-isovalerate + NADP ⇌ NADPH + H+ + 2-Oxo-3-hydroxyisovalerate | cytosol | 1.1.1.86 | - | -
rxn03437_c0: (R)-2,3-Dihydroxy-3-methylpentanoate hydro-lyase | 2,3-Dihydroxy-3-methylvalerate → H2O + 3MOP | cytosol | 4.2.1.9 | - | -
rxn15021_c0: pyruvate:pyruvate acetaldehydetransferase (decarboxylating) | CO2 + (2S)-2-hydroxy-2-methyl-3-oxobutanoate → 2 Pyruvate + H+ | cytosol | 2.2.1.6, 4.1.3.18 | - | -
rxn08043_c0: pyruvate:2-oxobutanoate acetaldehydetransferase (decarboxylating) | Pyruvate + H+ + 2-Oxobutyrate → CO2 + 2-Aceto-2-hydroxybutanoate | cytosol | 2.2.1.6 | - | -